One subsystem of blankName (saracardoso/Metabolic_Models), a genome-scale metabolic model of Homo sapiens: 112 reactions and 8 genes.

1. MAR00161, EC 2.3.1.7
   CoA + O-butanoylcarnitine => butyryl-CoA + L-carnitine  (mitochondria)
   Genes: CRAT or CPT2
   Evidence: PMID 12133002, 4475632, 5810070 Closed in the default model.

2. MAR00162
   L-carnitine [mitochondria] + L-octanoylcarnitine [cytosol] <=> L-carnitine [cytosol] + L-octanoylcarnitine [mitochondria]
   Genes: SLC25A20
   Evidence: PMID 14598172, 18406340, 6361812, 8132483, 1735445, 1988962, 2351134, 2355017, 7892212

3. MAR00160
   L-carnitine [cytosol] + O-butanoylcarnitine [mitochondria] => L-carnitine [mitochondria] + O-butanoylcarnitine [cytosol]
   Genes: SLC25A20
   Evidence: PMID 14598172, 18406340, 6361812, 8132483, 1735445, 1988962, 2351134, 2355017, 7892212 Closed in the default model.

4. MAR00163, EC 2.3.1.137
   CoA + L-octanoylcarnitine <=> L-carnitine + octanoyl-CoA  (mitochondria)
   Genes: CROT
   Evidence: PMID 1735445, 1988962, 2355017, 6361812, 7892212

5. MAR02592
   L-carnitine [mitochondria] + O-acetylcarnitine [cytosol] => L-carnitine [cytosol] + O-acetylcarnitine [mitochondria]
   Genes: SLC25A20 or SLC25A29
   Evidence: PMID 14598172, 18406340, 6361812, 8132483, 1735445, 1988962, 2351134, 2355017, 7892212 Closed in the default model.

6. MAR02596
   L-carnitine [cytosol] + O-propanoylcarnitine [mitochondria] => L-carnitine [mitochondria] + O-propanoylcarnitine [cytosol]
   Genes: SLC25A20 or SLC25A29
   Evidence: PMID 14598172, 18406340, 6361812, 8132483, 1735445, 1988962, 2351134, 2355017, 7892212 Closed in the default model.

7. MAR02600
   L-carnitine [mitochondria] + malonyl-carnitin [cytosol] => L-carnitine [cytosol] + malonyl-carnitin [mitochondria]
   Genes: SLC22A9 or SLC22A1 or SLC25A20 or SLC25A29 or SLC22A4
   Evidence: PMID 14598172, 18406340, 6361812, 8132483, 1735445, 1988962, 2351134, 2355017, 7892212 Closed in the default model.

8. MAR02603
   dodecanoylcarnitine [mitochondria] + L-carnitine [cytosol] => dodecanoylcarnitine [cytosol] + L-carnitine [mitochondria]
   Genes: SLC22A9 or SLC22A1 or SLC25A20 or SLC25A29 or SLC22A4 Closed in the default model.

9. MAR02613, EC 2.3.1.7
   (9E)-tetradecenoyl-CoA + L-carnitine => CoA + tetradecenoylcarnitine(5)  (mitochondria)
   Genes: CRAT or CPT2 Closed in the default model.

10. MAR02612
   L-carnitine [cytosol] + tetradecenoylcarnitine(5) [mitochondria] => L-carnitine [mitochondria] + tetradecenoylcarnitine(5) [cytosol]
   Genes: SLC22A9 or SLC22A1 or SLC25A20 or SLC25A29 or SLC22A4 Closed in the default model.

11. MAR02618, EC 2.3.1.7
   (7Z)-tetradecenoyl-CoA + L-carnitine => CoA + tetradecenoylcarnitine(7)  (mitochondria)
   Genes: CRAT or CPT2 Closed in the default model.

12. MAR02616
   L-carnitine [cytosol] + tetradecenoylcarnitine(7) [mitochondria] => L-carnitine [mitochondria] + tetradecenoylcarnitine(7) [cytosol]
   Genes: SLC22A9 or SLC22A1 or SLC25A20 or SLC25A29 or SLC22A4 Closed in the default model.

13. MAR02622, EC 2.3.1.7
   5-tetradecenoyl-CoA + L-carnitine => CoA + tetradecenoylcarnitine(9)  (mitochondria)
   Genes: CRAT or CPT2 Closed in the default model.

14. MAR02621
   L-carnitine [cytosol] + tetradecenoylcarnitine(9) [mitochondria] => L-carnitine [mitochondria] + tetradecenoylcarnitine(9) [cytosol]
   Genes: SLC22A9 or SLC22A1 or SLC25A20 or SLC25A29 or SLC22A4 Closed in the default model.

15. MAR02624
   L-carnitine [cytosol] + pentadecanoylcarnitine [mitochondria] <=> L-carnitine [mitochondria] + pentadecanoylcarnitine [cytosol]
   Genes: SLC22A9 or SLC22A1 or SLC25A20 or SLC25A29 or SLC22A4

16. MAR02625, EC 2.3.1.7
   CoA + pentadecanoylcarnitine <=> L-carnitine + pentadecanoyl-CoA  (mitochondria)
   Genes: CRAT or CPT2

17. MAR02634
   hexadecenoylcarnitine(9) [mitochondria] + L-carnitine [cytosol] <=> hexadecenoylcarnitine(9) [cytosol] + L-carnitine [mitochondria]
   Genes: SLC22A9 or SLC22A1 or SLC25A20 or SLC25A29 or SLC22A4

18. MAR02635, EC 2.3.1.7
   7-hexadecenoyl-CoA + L-carnitine <=> CoA + hexadecenoylcarnitine(9)  (mitochondria)
   Genes: CRAT or CPT2

19. MAR02644
   heptadecanoylcarnitine [mitochondria] + L-carnitine [cytosol] <=> heptadecanoylcarnitine [cytosol] + L-carnitine [mitochondria]
   Genes: SLC22A9 or SLC22A1 or SLC25A20 or SLC25A29 or SLC22A4

20. MAR02646, EC 2.3.1.7
   CoA + heptadecanoylcarnitine <=> heptadecanoyl-CoA + L-carnitine  (mitochondria)
   Genes: CRAT or CPT2

21. MAR02650, EC 2.3.1.7
   (10Z)-heptadecenoyl-CoA + L-carnitine => CoA + heptadecenoylcarnitine(7)  (mitochondria)
   Genes: CRAT or CPT2 Closed in the default model.

22. MAR02649
   heptadecenoylcarnitine(7) [mitochondria] + L-carnitine [cytosol] => heptadecenoylcarnitine(7) [cytosol] + L-carnitine [mitochondria]
   Genes: SLC22A9 or SLC22A1 or SLC25A20 or SLC25A29 or SLC22A4 Closed in the default model.

23. MAR02653, EC 2.3.1.7
   9-heptadecenoyl-CoA + L-carnitine => CoA + heptadecenoylcarnitine(8)  (mitochondria)
   Genes: CRAT or CPT2 Closed in the default model.

24. MAR02652
   heptadecenoylcarnitine(8) [mitochondria] + L-carnitine [cytosol] => heptadecenoylcarnitine(8) [cytosol] + L-carnitine [mitochondria]
   Genes: SLC22A9 or SLC22A1 or SLC25A20 or SLC25A29 or SLC22A4 Closed in the default model.

25. MAR02658
   L-carnitine [cytosol] + octadecenoylcarnitine(5) [mitochondria] <=> L-carnitine [mitochondria] + octadecenoylcarnitine(5) [cytosol]
   Genes: SLC22A9 or SLC22A1 or SLC25A20 or SLC25A29 or SLC22A4

26. MAR02659, EC 2.3.1.7
   (13Z)-octadecenoyl-CoA + L-carnitine => CoA + octadecenoylcarnitine(5)  (mitochondria)
   Genes: CRAT or CPT2 Closed in the default model.

27. MAR02667
   (9E)-octadecenoylcarnitine [cytosol] + L-carnitine [mitochondria] <=> (9E)-octadecenoylcarnitine [mitochondria] + L-carnitine [cytosol]
   Genes: SLC22A9 or SLC22A1 or SLC25A20 or SLC25A29 or SLC22A4

28. MAR02606
   L-carnitine [cytosol] + tridecanoylcarnitine [mitochondria] => L-carnitine [mitochondria] + tridecanoylcarnitine [cytosol]
   Genes: SLC22A9 or SLC22A1 or SLC25A20 or SLC25A29 or SLC22A4 Closed in the default model.

29. MAR02668, EC 2.3.1.7
   (9E)-octadecenoyl-CoA + L-carnitine => (9E)-octadecenoylcarnitine + CoA  (mitochondria)
   Genes: CRAT or CPT2 Closed in the default model.

30. MAR02671, EC 2.3.1.7
   (7Z)-octadecenoyl-CoA + L-carnitine => CoA + octadecenoylcarnitine(11)  (mitochondria)
   Genes: CRAT or CPT2 Closed in the default model.

31. MAR02670
   L-carnitine [cytosol] + octadecenoylcarnitine(11) [mitochondria] => L-carnitine [mitochondria] + octadecenoylcarnitine(11) [cytosol]
   Genes: SLC22A9 or SLC22A1 or SLC25A20 or SLC25A29 or SLC22A4 Closed in the default model.

32. MAR02673
   (6Z,9Z)-octadecadienoylcarnitine [cytosol] + L-carnitine [mitochondria] <=> (6Z,9Z)-octadecadienoylcarnitine [mitochondria] + L-carnitine [cytosol]
   Genes: SLC22A9 or SLC22A1 or SLC25A20 or SLC25A29 or SLC22A4

33. MAR02674, EC 2.3.1.7
   (6Z,9Z)-octadecadienoyl-CoA + L-carnitine <=> (6Z,9Z)-octadecadienoylcarnitine + CoA  (mitochondria)
   Genes: CRAT or CPT2

34. MAR02609
   L-carnitine [cytosol] + tetradecanoylcarnitine [mitochondria] => L-carnitine [mitochondria] + tetradecanoylcarnitine [cytosol]
   Genes: SLC22A9 or SLC22A1 or SLC25A20 or SLC25A29 or SLC22A4 Closed in the default model.

35. MAR02676
   L-carnitine [cytosol] + nonadecanoylcarnitine [mitochondria] <=> L-carnitine [mitochondria] + nonadecanoylcarnitine [cytosol]
   Genes: SLC22A9 or SLC22A1 or SLC25A20 or SLC25A29 or SLC22A4

36. MAR02677, EC 2.3.1.7
   CoA + nonadecanoylcarnitine <=> L-carnitine + nonadecanoyl-CoA  (mitochondria)
   Genes: CRAT or CPT2

37. MAR02679
   eicosanoylcarnitine [mitochondria] + L-carnitine [cytosol] <=> eicosanoylcarnitine [cytosol] + L-carnitine [mitochondria]
   Genes: SLC22A9 or SLC22A1 or SLC25A20 or SLC25A29 or SLC22A4

38. MAR02680, EC 2.3.1.7
   CoA + eicosanoylcarnitine <=> eicosanoyl-CoA + L-carnitine  (mitochondria)
   Genes: CRAT or CPT2

39. MAR02682
   eicosenoylcarnitine(7) [mitochondria] + L-carnitine [cytosol] <=> eicosenoylcarnitine(7) [cytosol] + L-carnitine [mitochondria]
   Genes: SLC22A9 or SLC22A1 or SLC25A20 or SLC25A29 or SLC22A4

40. MAR02683, EC 2.3.1.7
   (13Z)-eicosenoyl-CoA + L-carnitine <=> CoA + eicosenoylcarnitine(7)  (mitochondria)
   Genes: CRAT or CPT2

41. MAR02686, EC 2.3.1.7
   (11Z)-eicosenoyl-CoA + L-carnitine => CoA + eicosenoylcarnitine(9)  (mitochondria)
   Genes: CRAT or CPT2 Closed in the default model.

42. MAR02685
   eicosenoylcarnitine(9) [mitochondria] + L-carnitine [cytosol] => eicosenoylcarnitine(9) [cytosol] + L-carnitine [mitochondria]
   Genes: SLC22A9 or SLC22A1 or SLC25A20 or SLC25A29 or SLC22A4 Closed in the default model.

43. MAR02689, EC 2.3.1.7
   9-eicosenoyl-CoA + L-carnitine => CoA + eicosenoylcarnitine(11)  (mitochondria)
   Genes: CRAT or CPT2 Closed in the default model.

44. MAR02688
   eicosenoylcarnitine(11) [mitochondria] + L-carnitine [cytosol] => eicosenoylcarnitine(11) [cytosol] + L-carnitine [mitochondria]
   Genes: SLC22A9 or SLC22A1 or SLC25A20 or SLC25A29 or SLC22A4 Closed in the default model.

45. MAR02691
   (8Z,11Z)-eicosadienoylcarnitine [cytosol] + L-carnitine [mitochondria] => (8Z,11Z)-eicosadienoylcarnitine [mitochondria] + L-carnitine [cytosol]
   Genes: SLC22A9 or SLC22A1 or SLC25A20 or SLC25A29 or SLC22A4 Closed in the default model.

46. MAR02629
   L-carnitine [cytosol] + L-palmitoylcarnitine [mitochondria] => L-carnitine [mitochondria] + L-palmitoylcarnitine [cytosol]
   Genes: SLC22A9 or SLC22A1 or SLC25A20 or SLC25A29 or SLC22A4
   Evidence: PMID 14598172, 18406340, 6361812, 8132483, 1735445, 1988962, 2351134, 2355017, 7892212, 9399886 Closed in the default model.

47. MAR02692, EC 2.3.1.7
   (8Z,11Z)-eicosadienoyl-CoA + L-carnitine => (8Z,11Z)-eicosadienoylcarnitine + CoA  (mitochondria)
   Genes: CRAT or CPT2 Closed in the default model.

48. MAR02695
   (5Z,8Z,11Z)-eicosatrienoylcarnitine [cytosol] + L-carnitine [mitochondria] => (5Z,8Z,11Z)-eicosatrienoylcarnitine [mitochondria] + L-carnitine [cytosol]
   Genes: SLC22A9 or SLC22A1 or SLC25A20 or SLC25A29 or SLC22A4 Closed in the default model.

49. MAR02638
   L-carnitine [cytosol] + palmitoleoyl-carnitine [mitochondria] => L-carnitine [mitochondria] + palmitoleoyl-carnitine [cytosol]
   Genes: SLC22A9 or SLC22A1 or SLC25A20 or SLC25A29 or SLC22A4
   Evidence: PMID 14598172, 18406340, 6361812, 8132483, 1735445, 1988962, 2351134, 2355017, 7892212 Closed in the default model.

50. MAR02697, EC 2.3.1.7
   (5Z,8Z,11Z)-eicosatrienoyl-CoA + L-carnitine => (5Z,8Z,11Z)-eicosatrienoylcarnitine + CoA  (mitochondria)
   Genes: CRAT or CPT2 Closed in the default model.

51. MAR02700
   heneicosanoylcarnitine [mitochondria] + L-carnitine [cytosol] <=> heneicosanoylcarnitine [cytosol] + L-carnitine [mitochondria]
   Genes: SLC22A9 or SLC22A1 or SLC25A20 or SLC25A29 or SLC22A4

52. MAR02701, EC 2.3.1.7
   CoA + heneicosanoylcarnitine <=> heneicosanoyl-CoA + L-carnitine  (mitochondria)
   Genes: CRAT or CPT2

53. MAR02703
   docosanoylcarnitine [mitochondria] + L-carnitine [cytosol] <=> docosanoylcarnitine [cytosol] + L-carnitine [mitochondria]
   Genes: SLC22A9 or SLC22A1 or SLC25A20 or SLC25A29 or SLC22A4

54. MAR02704, EC 2.3.1.7
   CoA + docosanoylcarnitine <=> docosanoyl-CoA + L-carnitine  (mitochondria)
   Genes: CRAT or CPT2

55. MAR02706
   docosenoylcarnitine [mitochondria] + L-carnitine [cytosol] <=> docosenoylcarnitine [cytosol] + L-carnitine [mitochondria]
   Genes: SLC22A9 or SLC22A1 or SLC25A20 or SLC25A29 or SLC22A4

56. MAR02707, EC 2.3.1.7
   (13Z)-docosenoyl-CoA + L-carnitine <=> CoA + docosenoylcarnitine  (mitochondria)
   Genes: CRAT or CPT2

57. MAR02710, EC 2.3.1.7
   (11Z)-docosenoyl-CoA + L-carnitine => CoA + docosenoylcarnitine(11)  (mitochondria)
   Genes: CRAT or CPT2 Closed in the default model.

58. MAR02709
   docosenoylcarnitine(11) [mitochondria] + L-carnitine [cytosol] => docosenoylcarnitine(11) [cytosol] + L-carnitine [mitochondria]
   Genes: SLC22A9 or SLC22A1 or SLC25A20 or SLC25A29 or SLC22A4 Closed in the default model.

59. MAR02715
   (6Z,9Z,12Z,15Z)-octadecatetraenoylcarnitine [cytosol] + L-carnitine [mitochondria] => (6Z,9Z,12Z,15Z)-octadecatetraenoylcarnitine [mitochondria] + L-carnitine [cytosol]
   Genes: SLC22A9 or SLC22A1 or SLC25A20 or SLC25A29 or SLC22A4 Closed in the default model.

60. MAR02655
   L-carnitine [cytosol] + stearoylcarnitine [mitochondria] => L-carnitine [mitochondria] + stearoylcarnitine [cytosol]
   Genes: SLC22A9 or SLC22A1 or SLC25A20 or SLC25A29 or SLC22A4 Closed in the default model.

61. MAR02716, EC 2.3.1.7
   (6Z,9Z,12Z,15Z)-octadecatetraenoyl-CoA + L-carnitine => (6Z,9Z,12Z,15Z)-octadecatetraenoylcarnitine + CoA  (mitochondria)
   Genes: CRAT or CPT2 Closed in the default model.

62. MAR02718
   (8Z,11Z,14Z,17Z)-eicosatetraenoylcarnitine [cytosol] + L-carnitine [mitochondria] <=> (8Z,11Z,14Z,17Z)-eicosatetraenoylcarnitine [mitochondria] + L-carnitine [cytosol]
   Genes: SLC22A9 or SLC22A1 or SLC25A20 or SLC25A29 or SLC22A4

63. MAR02719, EC 2.3.1.7
   (8Z,11Z,14Z,17Z)-eicosatetraenoyl-CoA + L-carnitine <=> (8Z,11Z,14Z,17Z)-eicosatetraenoylcarnitine + CoA  (mitochondria)
   Genes: CRAT or CPT2

64. MAR02661
   L-carnitine [cytosol] + octadecenoylcarnitine(7) [mitochondria] => L-carnitine [mitochondria] + octadecenoylcarnitine(7) [cytosol]
   Genes: SLC22A9 or SLC22A1 or SLC25A20 or SLC25A29 or SLC22A4 Closed in the default model.

65. MAR02722
   (5Z,8Z,11Z,14Z,17Z)-eicosapentaenoylcarnitine [cytosol] + L-carnitine [mitochondria] => (5Z,8Z,11Z,14Z,17Z)-eicosapentaenoylcarnitine [mitochondria] + L-carnitine [cytosol]
   Genes: SLC22A9 or SLC22A1 or SLC25A20 or SLC25A29 or SLC22A4 Closed in the default model.

66. MAR02724, EC 2.3.1.7
   (5Z,8Z,11Z,14Z,17Z)-eicosapentaenoyl-CoA + L-carnitine <=> (5Z,8Z,11Z,14Z,17Z)-eicosapentaenoylcarnitine + CoA  (mitochondria)
   Genes: CRAT or CPT2

67. MAR02664
   L-carnitine [cytosol] + L-oleoylcarnitine [mitochondria] => L-carnitine [mitochondria] + L-oleoylcarnitine [cytosol]
   Genes: SLC22A9 or SLC22A1 or SLC25A20 or SLC25A29 or SLC22A4
   Evidence: PMID 14598172, 18406340, 6361812, 8132483, 1735445, 1988962, 2351134, 2355017, 7892212 Closed in the default model.

68. MAR02727
   (7Z,10Z,13Z,16Z,19Z)-docosapentaenoylcarnitine [cytosol] + L-carnitine [mitochondria] => (7Z,10Z,13Z,16Z,19Z)-docosapentaenoylcarnitine [mitochondria] + L-carnitine [cytosol]
   Genes: SLC22A9 or SLC22A1 or SLC25A20 or SLC25A29 or SLC22A4 Closed in the default model.

69. MAR02712
   L-carnitine [cytosol] + octadecatrienoylcarnitine [mitochondria] => L-carnitine [mitochondria] + octadecatrienoylcarnitine [cytosol]
   Genes: SLC22A9 or SLC22A1 or SLC25A20 or SLC25A29 or SLC22A4 Closed in the default model.

70. MAR02729, EC 2.3.1.7
   (7Z,10Z,13Z,16Z,19Z)-docosapentaenoyl-CoA + L-carnitine => (7Z,10Z,13Z,16Z,19Z)-docosapentaenoylcarnitine + CoA  (mitochondria)
   Genes: CRAT or CPT2 Closed in the default model.

71. MAR02731
   docosahexaenoylcarnitine [mitochondria] + L-carnitine [cytosol] <=> docosahexaenoylcarnitine [cytosol] + L-carnitine [mitochondria]
   Genes: SLC22A9 or SLC22A1 or SLC25A20 or SLC25A29 or SLC22A4

72. MAR02732, EC 2.3.1.7
   (4Z,7Z,10Z,13Z,16Z,19Z)-docosahexaenoyl-CoA + L-carnitine <=> CoA + docosahexaenoylcarnitine  (mitochondria)
   Genes: CRAT or CPT2

73. MAR02734
   (11Z,14Z,17Z)-eicosatrienoylcarnitine [cytosol] + L-carnitine [mitochondria] => (11Z,14Z,17Z)-eicosatrienoylcarnitine [mitochondria] + L-carnitine [cytosol]
   Genes: SLC22A9 or SLC22A1 or SLC25A20 or SLC25A29 or SLC22A4 Closed in the default model.

74. MAR02744
   L-carnitine [cytosol] + linoleic-carnitine [mitochondria] <=> L-carnitine [mitochondria] + linoleic-carnitine [cytosol]
   Genes: SLC22A9 or SLC22A1 or SLC25A20 or SLC25A29 or SLC22A4

75. MAR02735, EC 2.3.1.7
   (11Z,14Z,17Z)-eicosatrienoyl-CoA + L-carnitine => (11Z,14Z,17Z)-eicosatrienoylcarnitine + CoA  (mitochondria)
   Genes: CRAT or CPT2 Closed in the default model.

76. MAR02737
   13,16,19-docosatrienoylcarnitine [cytosol] + L-carnitine [mitochondria] => 13,16,19-docosatrienoylcarnitine [mitochondria] + L-carnitine [cytosol]
   Genes: SLC22A9 or SLC22A1 or SLC25A20 or SLC25A29 or SLC22A4 Closed in the default model.

77. MAR02748
   gamma-linolenoylcarnitine [mitochondria] + L-carnitine [cytosol] <=> gamma-linolenoylcarnitine [cytosol] + L-carnitine [mitochondria]
   Genes: SLC22A9 or SLC22A1 or SLC25A20 or SLC25A29 or SLC22A4

78. MAR02738, EC 2.3.1.7
   13,16,19-docosatrienoyl-CoA + L-carnitine => 13,16,19-docosatrienoylcarnitine + CoA  (mitochondria)
   Genes: CRAT or CPT2 Closed in the default model.

79. MAR02740
   10,13,16,19-docosatetraenoylcarnitine [cytosol] + L-carnitine [mitochondria] => 10,13,16,19-docosatetraenoylcarnitine [mitochondria] + L-carnitine [cytosol]
   Genes: SLC22A9 or SLC22A1 or SLC25A20 or SLC25A29 or SLC22A4 Closed in the default model.

80. MAR02753
   eicosatrienoylcarnitine [mitochondria] + L-carnitine [cytosol] <=> eicosatrienoylcarnitine [cytosol] + L-carnitine [mitochondria]
   Genes: SLC22A9 or SLC22A1 or SLC25A20 or SLC25A29 or SLC22A4

81. MAR02741, EC 2.3.1.7
   10,13,16,19-docosatetraenoyl-CoA + L-carnitine => 10,13,16,19-docosatetraenoylcarnitine + CoA  (mitochondria)
   Genes: CRAT or CPT2 Closed in the default model.

82. MAR02750, EC 2.3.1.7
   CoA + gamma-linolenoylcarnitine <=> gamma-linolenoyl-CoA + L-carnitine  (mitochondria)
   Genes: CRAT or CPT2

83. MAR02754, EC 2.3.1.7
   CoA + eicosatrienoylcarnitine <=> dihomo-gamma-linolenoyl-CoA + L-carnitine  (mitochondria)
   Genes: CRAT or CPT2

84. MAR02760
   L-carnitine [cytosol] + ocosatetraenoylcarnitine [mitochondria] <=> L-carnitine [mitochondria] + ocosatetraenoylcarnitine [cytosol]
   Genes: SLC22A9 or SLC22A1 or SLC25A20 or SLC25A29 or SLC22A4

85. MAR02761, EC 2.3.1.7
   (7Z,10Z,13Z,16Z)-docosatetraenoyl-CoA + L-carnitine <=> CoA + ocosatetraenoylcarnitine  (mitochondria)
   Genes: CRAT or CPT2

86. MAR02764
   (4Z,7Z,10Z,13Z,16Z)-docosapentaenoylcarnitine [cytosol] + L-carnitine [mitochondria] <=> (4Z,7Z,10Z,13Z,16Z)-docosapentaenoylcarnitine [mitochondria] + L-carnitine [cytosol]
   Genes: SLC22A9 or SLC22A1 or SLC25A20 or SLC25A29 or SLC22A4

87. MAR02766, EC 2.3.1.7
   (4Z,7Z,10Z,13Z,16Z)-docosapentaenoyl-CoA + L-carnitine <=> (4Z,7Z,10Z,13Z,16Z)-docosapentaenoylcarnitine + CoA  (mitochondria)
   Genes: CRAT or CPT2

88. MAR02757
   arachidonyl-carnitine [mitochondria] + L-carnitine [cytosol] => arachidonyl-carnitine [cytosol] + L-carnitine [mitochondria]
   Genes: SLC22A9 or SLC22A1 or SLC25A20 or SLC25A29 or SLC22A4 Closed in the default model.

89. MAR02770, EC 2.3.1.7
   (11Z,14Z)-eicosadienoyl-CoA + L-carnitine => CoA + eicosadienoylcarnitine  (mitochondria)
   Genes: CRAT or CPT2 Closed in the default model.

90. MAR02769
   eicosadienoylcarnitine [mitochondria] + L-carnitine [cytosol] => eicosadienoylcarnitine [cytosol] + L-carnitine [mitochondria]
   Genes: SLC22A9 or SLC22A1 or SLC25A20 or SLC25A29 or SLC22A4 Closed in the default model.

91. MAR02772
   (13Z,16Z)-docosadienoylcarnitine [cytosol] + L-carnitine [mitochondria] => (13Z,16Z)-docosadienoylcarnitine [mitochondria] + L-carnitine [cytosol]
   Genes: SLC22A9 or SLC22A1 or SLC25A20 or SLC25A29 or SLC22A4 Closed in the default model.

92. MAR03520
   4,8-dimethylnonanoylcarnitine [cytosol] + L-carnitine [mitochondria] <=> 4,8-dimethylnonanoylcarnitine [mitochondria] + L-carnitine [cytosol]

93. MAR03519
   4(R),8-dimethyl-nonanoyl-CoA + L-carnitine <=> 4,8-dimethylnonanoylcarnitine + CoA  (mitochondria)

94. MAR02773, EC 2.3.1.7
   (13Z,16Z)-docosadienoyl-CoA + L-carnitine => (13Z,16Z)-docosadienoylcarnitine + CoA + H+  (mitochondria)
   Genes: CRAT or CPT2 Closed in the default model.

95. MAR02775
   10,13,16-docosatrienoylcarnitine [cytosol] + L-carnitine [mitochondria] => 10,13,16-docosatrienoylcarnitine [mitochondria] + L-carnitine [cytosol]
   Genes: SLC22A9 or SLC22A1 or SLC25A20 or SLC25A29 or SLC22A4 Closed in the default model.

96. MAR02776, EC 2.3.1.7
   10,13,16-docosatrienoyl-CoA + L-carnitine => 10,13,16-docosatrienoylcarnitine + CoA  (mitochondria)
   Genes: CRAT or CPT2 Closed in the default model.

97. MAR08417
   2(S),6-dimethyl-heptanoyl-CoA + L-carnitine <=> 2,6-dimethylheptanoyl-carnitine + CoA  (mitochondria)

98. MAR08418
   2,6-dimethylheptanoyl-carnitine [cytosol] + L-carnitine [mitochondria] => 2,6-dimethylheptanoyl-carnitine [mitochondria] + L-carnitine [cytosol] Closed in the default model.

99. MAR02601, EC 2.3.1.7
   CoA + malonyl-carnitin => L-carnitine + malonyl-CoA  (mitochondria)
   Genes: CRAT or CPT2
   Evidence: PMID 1735445, 1988962, 2355017, 6361812, 7892212 Closed in the default model.

100. MAR02593, EC 2.3.1.7
   CoA + O-acetylcarnitine => acetyl-CoA + L-carnitine  (mitochondria)
   Genes: CRAT or CPT2
   Evidence: PMID 14598172, 2351134, 6361812, 8132483 Closed in the default model.

101. MAR02598, EC 2.3.1.7
   CoA + O-propanoylcarnitine => L-carnitine + propanoyl-CoA  (mitochondria)
   Genes: CRAT or CPT2
   Evidence: PMID 12133002, 4475632, 5810070 Closed in the default model.

102. MAR02604, EC 2.3.1.7
   CoA + dodecanoylcarnitine => lauroyl-CoA + L-carnitine  (mitochondria)
   Genes: CRAT or CPT2 Closed in the default model.

103. MAR02607, EC 2.3.1.7
   CoA + tridecanoylcarnitine => L-carnitine + tridecanoyl-CoA  (mitochondria)
   Genes: CRAT or CPT2 Closed in the default model.

104. MAR02610, EC 2.3.1.7
   CoA + tetradecanoylcarnitine => L-carnitine + myristoyl-CoA  (mitochondria)
   Genes: CRAT or CPT2 Closed in the default model.

105. MAR02630, EC 2.3.1.7
   CoA + L-palmitoylcarnitine => L-carnitine + palmitoyl-CoA  (mitochondria)
   Genes: CRAT or CPT2
   Evidence: PMID 1735445, 1988962, 2355017, 6361812, 7892212, 7711730 Closed in the default model.

106. MAR02640, EC 2.3.1.7
   CoA + palmitoleoyl-carnitine => L-carnitine + palmitoleoyl-CoA  (mitochondria)
   Genes: CRAT or CPT2
   Evidence: PMID 1735445, 1988962, 2355017, 6361812, 7892212 Closed in the default model.

107. MAR02656, EC 2.3.1.7
   CoA + stearoylcarnitine => L-carnitine + stearoyl-CoA  (mitochondria)
   Genes: CRAT or CPT2 Closed in the default model.

108. MAR02662, EC 2.3.1.7
   CoA + octadecenoylcarnitine(7) => cis-vaccenoyl-CoA + L-carnitine  (mitochondria)
   Genes: CRAT or CPT2 Closed in the default model.

109. MAR02665, EC 2.3.1.7
   CoA + L-oleoylcarnitine => L-carnitine + oleoyl-CoA  (mitochondria)
   Genes: CRAT or CPT2
   Evidence: PMID 1735445, 1988962, 2355017, 6361812, 7892212 Closed in the default model.

110. MAR02713, EC 2.3.1.7
   CoA + octadecatrienoylcarnitine => L-carnitine + linolenoyl-CoA  (mitochondria)
   Genes: CRAT or CPT2 Closed in the default model.

111. MAR02745, EC 2.3.1.7
   CoA + linoleic-carnitine => L-carnitine + linoleoyl-CoA  (mitochondria)
   Genes: CRAT or CPT2

112. MAR02758, EC 2.3.1.7
   arachidonyl-carnitine + CoA => arachidonyl-CoA + L-carnitine  (mitochondria)
   Genes: CRAT or CPT2 Closed in the default model.

Genes: SLC25A20, CRAT, CPT2, CROT, SLC25A29, SLC22A9, SLC22A1, SLC22A4

Subsystem: Carnitine shuttle (mitochondrial)